KBase model GCF_000218875.1: genome-scale metabolic model of Zymomonas mobilis subsp. pomaceae ATCC 29192

The model has 893 reactions, 861 metabolites and 486 genes. Metabolites by compartment: cytosol 796, extracellular space 65.
The model file names no subsystems; reactions are grouped by the subsystem or pathway that their identifiers have in BiGG, VMH, KEGG or MetaCyc, so a group may be only a fragment of its pathway.

Subsystems (reactions, genes):
- Reactions with no subsystem: 208, 147
- Exchange and demand reactions: 67, 0
- Glycerophospholipid metabolism: 49, 9
- Transport: 41, 19
- Fatty acid biosynthesis: 37, 9
- Purine metabolism: 33, 28
- Pyrimidine metabolism: 29, 26
- Porphyrin and chlorophyll metabolism: 19, 12
- Phenylalanine, tyrosine and tryptophan biosynthesis: 19, 19
- Lipopolysaccharide biosynthesis: 18, 2
- Transport, Inner Membrane: 18, 7
- Arginine and proline metabolism: 17, 14
- Glycine, serine and threonine metabolism: 16, 18
- Glycolysis / Gluconeogenesis: 15, 16
- Folate biosynthesis: 13, 11
- Cysteine and methionine metabolism: 12, 12
- Terpenoid backbone biosynthesis: 12, 7
- Ubiquinone and other terpenoid-quinone biosynthesis: 12, 10
- Pantothenate and CoA biosynthesis: 11, 7
- Alanine, aspartate and glutamate metabolism: 11, 13
- Histidine metabolism: 10, 12
- Pentose phosphate pathway: 10, 10
- Lipopolysaccharide Biosynthesis / Recycling: 10, 0
- Riboflavin metabolism: 9, 6
- Lysine biosynthesis: 9, 6
- Vitamin B6 metabolism: 8, 7
- Citrate cycle (TCA cycle): 8, 7
- Nicotinate and nicotinamide metabolism: 8, 6
- Valine, leucine and isoleucine biosynthesis: 8, 6
- Peptidoglycan biosynthesis: 7, 4
- One carbon pool by folate: 7, 4
- Pyruvate metabolism: 7, 8
- Inorganic Ion Transport and Metabolism: 6, 9
- Amino sugar and nucleotide sugar metabolism: 6, 5
- Streptomycin biosynthesis: 6, 3
- Glutathione metabolism: 5, 8
- Cofactor and Prosthetic Group Biosynthesis: 5, 6
- Thiamine metabolism: 5, 5
- Glyoxylate and dicarboxylate metabolism: 5, 4
- Oxidative Phosphorylation: 4, 5
- Fructose and mannose metabolism: 3, 4
- Carotenoid biosynthesis: 3, 2
- Alternate Carbon Metabolism: 3, 2
- Sulfur metabolism: 3, 3
- Valine, leucine and isoleucine degradation: 3, 1
- Fatty Acid Degradation: 3, 1
- superpathway of chorismate metabolism: 3, 1
- D-Glutamine and D-glutamate metabolism: 3, 3
- Biotin metabolism: 3, 3
- Starch and sucrose metabolism: 2, 2
- Cysteine Metabolism: 2, 4
- Phenylalanine metabolism: 2, 3
- Glycerolipid metabolism: 2, 2
- Inositol phosphate metabolism: 2, 2
- Methane metabolism: 2, 2
- Carbon fixation in photosynthetic organisms: 2, 2
- Aminobenzoate degradation: 2, 2
- Pentose and glucuronate interconversions: 2, 2
- Lysine degradation: 2, 1
- Nitrogen metabolism: 2, 8
- adenosylcobalamin biosynthesis II (aerobic): 2, 2
- D-Alanine metabolism: 2, 1
- beta-Alanine metabolism: 2, 0
- Lipid A-core biosynthesis (E. coli K-12): 2, 0
- Biosynthesis of siderophore group nonribosomal peptides: 1, 1
- superpathway of (Kdo)2-lipid A biosynthesis: 1, 1
- (aminomethyl)phosphonate degradation: 1, 1
- Transport, Vacuolar: 1, 0
- Purine and Pyrimidine Biosynthesis: 1, 1
- Cyanoamino acid metabolism: 1, 1
- superpathway of phospholipid biosynthesis I (bacteria): 1, 2
- Peptidoglycan Metabolism: 1, 1
- Propanoate metabolism: 1, 1
- superoxide radicals degradation: 1, 1
- rubber biosynthesis: 1, 1
- Lipids: 1, 1
- Butanoate metabolism: 1, 1
- ATP biosynthesis: 1, 6
- superpathway of methylglyoxal degradation: 1, 2
- aerobic respiration I (cytochrome c): 1, 1
- pyruvate fermentation to hexanol (engineered): 1, 1
- Styrene degradation: 1, 1
- Nucleotide Metabolism: 1, 1
- superpathway of histidine, purine, and pyrimidine biosynthesis: 1, 1
- Transport, Outer Membrane Porin: 1, 3
- Tryptophan metabolism: 1, 1
- Respiration: 1, 1
- pyruvate fermentation to ethanol II: 1, 1
- pentose phosphate pathway (oxidative branch) I: 1, 1
- L-lysine biosynthesis I: 1, 0
- L-isoleucine degradation I: 1, 0
- Threonine and Lysine Metabolism: 1, 0
- Teichoic acid biosynthesis: 1, 0
- Toluene degradation: 1, 0
- L-leucine degradation I: 1, 0
- Transport, extracellular: 1, 0
- Citric Acid Cycle: 1, 0
- Fatty acid synthesis: 1, 0
- Valine, leucine, and isoleucine metabolism: 1, 0
- trehalose biosynthesis I: 1, 0

Biomass reaction GramNegativeBiomass auto biomass: 35.5403 H2O + 40.1102 ATP + 0.00309647 NAD + 0.00309647 NADP + 0.00309647 CoA + 0.00309647 FAD + 0.00309647 Pyridoxal phosphate + 0.00309647 S-Adenosyl-L-methionine + 0.219088 L-Glutamate + 0.00309647 Heme + 0.00309647 Mn2+ + 0.50987 Glycine + 0.00309647 Zn2+ + 0.427934 L-Alanine + 0.135407 GTP + 0.285438 L-Lysine + 0.200831 L-Aspartate + 0.00309647 GSH + 0.00309647 Sulfate + 0.246697 L-Arginine + 0.0841036 CTP + 0.219088 L-Glutamine + 0.179456 L-Serine + 0.00309647 TPP + 0.00309647 Cu2+ + 0.127801 L-Methionine + 0.0908319 UTP + 0.00309647 Ca2+ + 0.0472019 L-Tryptophan + 0.154519 L-Phenylalanine + 0.120677 L-Tyrosine + 0.0761465 L-Cysteine + 0.00309647 Tetrahydrofolate + 0.00309647 Cl- + 0.375389 L-Leucine + 0.0179443 dATP + 0.00309647 Putrescine + 0.0792636 L-Histidine + 0.184355 L-Proline + 0.200831 L-Asparagine + 0.00309647 Co2+ + 0.352233 L-Valine + 0.211073 L-Threonine + 0.00309647 Calomide + 0.00309647 10-Formyltetrahydrofolate + 0.00309647 K+ + 0.00309647 Riboflavin + 0.0140991 dGTP + 0.00309647 Mg + 0.00309647 Spermidine + 0.241799 L-Isoleucine + 0.00309647 5-Methyltetrahydrofolate + 0.0140991 dCTP + 0.0179443 TTP + 0.00309647 Siroheme + 0.0250106 Bactoprenyl diphosphate + 0.00309647 Fe2+ + 0.00309647 fe3 + 0.00309647 ACP + 0.00309647 2-Demethylmenaquinone 8 + 0.0250106 core oligosaccharide lipid A + 0.00309647 Menaquinone 8 + 0.010648 phosphatidylethanolamine dioctadecanoyl + 0.010648 Phosphatidylglycerol dioctadecanoyl + 0.00309647 Ubiquinone-8 + 0.0250106 Peptidoglycan polymer (n subunits) + 0.010648 Diisoheptadecanoylphosphatidylethanolamine + 0.010648 Dianteisoheptadecanoylphosphatidylethanolamine + 0.010648 Diisoheptadecanoylphosphatidylglycerol + 0.010648 Dianteisoheptadecanoylphosphatidylglycerol + 0.010648 Stearoylcardiolipin (B. subtilis) + 0.010648 Isoheptadecanoylcardiolipin (B. subtilis) + 0.010648 Anteisoheptadecanoylcardiolipin (B. subtilis) + Protein biosynthesis + DNA replication + RNA transcription => 40 ADP + 39.9969 Phosphate + 0.484605 PPi + 40 H+ + 0.00309647 Dimethylbenzimidazole + 0.00309647 Cobinamide + Biomass + 0.00309647 apo-ACP + 0.0250106 Peptidoglycan polymer (n-1 subunits)